Phenylalanine metabolism in an organism or community that the file does not name
Subsystem of Oleispira_sp_MAG_02_testmultiplegenomes (TheMEMOLab/SalmonMicrobialGenomeAtlas_SMGA), a genome-scale metabolic model of an organism or community that the file does not name. It holds 10 reactions and 12 genes.

1. 3-deoxy-D-arabino-heptulosonate 7-phosphate synthetase (DDPA), EC 2.5.1.54
   D-Erythrose 4-phosphate + H2O + Phosphoenolpyruvate => 2-Dehydro-3-deoxy-D-arabino-heptonate 7-phosphate + phosphate  (cytosol)
   Genes: Oleispira_sp._MAG_02__testmultiplegenomes.RAST.CDS.2453

2. 3-dehydroquinate synthase (DHQS), EC 4.2.3.4
   2-Dehydro-3-deoxy-D-arabino-heptonate 7-phosphate => 3-Dehydroquinate + phosphate  (cytosol)
   Genes: Oleispira_sp._MAG_02__testmultiplegenomes.RAST.CDS.2143 or Oleispira_sp._MAG_02__testmultiplegenomes.RAST.CDS.1851

3. 3-dehydroquinate dehydratase, irreversible (DHQTi), EC 4.2.1.10
   3-Dehydroquinate => 3-Dehydroshikimate + H2O  (cytosol)
   Genes: Oleispira_sp._MAG_02__testmultiplegenomes.RAST.CDS.1641

4. shikimate dehydrogenase (SHK3Dr), EC 1.1.1.25, 1.1.1.282
   3-Dehydroshikimate + H+ + NADPH <=> NADP+ + Shikimate  (cytosol)
   Genes: Oleispira_sp._MAG_02__testmultiplegenomes.RAST.CDS.2182

5. shikimate kinase (SHKK), EC 2.7.1.71
   ATP + Shikimate => ADP + H+ + Shikimate 5-phosphate  (cytosol)
   Genes: Oleispira_sp._MAG_02__testmultiplegenomes.RAST.CDS.2144

6. 3-phosphoshikimate 1-carboxyvinyltransferase (PSCVT), EC 2.5.1.19
   Phosphoenolpyruvate + Shikimate 5-phosphate <=> 5-O-(1-Carboxyvinyl)-3-phosphoshikimate + phosphate  (cytosol)
   Genes: Oleispira_sp._MAG_02__testmultiplegenomes.RAST.CDS.2499 or Oleispira_sp._MAG_02__testmultiplegenomes.RAST.CDS.2499

7. chorismate synthase (CHORS), EC 4.2.3.5
   5-O-(1-Carboxyvinyl)-3-phosphoshikimate => chorismate + phosphate  (cytosol)

8. chorismate mutase (CHORM), EC 5.4.99.5
   chorismate => Prephenate  (cytosol)
   Genes: Oleispira_sp._MAG_02__testmultiplegenomes.RAST.CDS.2501 or (Oleispira_sp._MAG_02__testmultiplegenomes.RAST.CDS.1975 or Oleispira_sp._MAG_02__testmultiplegenomes.RAST.CDS.2501)

9. prephenate dehydratase (PPNDH), EC 4.2.1.51, 4.2.1.91
   H+ + Prephenate => CO2 + H2O + keto-phenylpyruvate  (cytosol)
   Genes: Oleispira_sp._MAG_02__testmultiplegenomes.RAST.CDS.2501 or (Oleispira_sp._MAG_02__testmultiplegenomes.RAST.CDS.1975 or Oleispira_sp._MAG_02__testmultiplegenomes.RAST.CDS.2501)

10. Phenylalanine Transaminase (PHETA1), EC 2.6.1.1, 2.6.1.5, 2.6.1.57
   2-Oxoglutarate + L-phenylalanine <=> L-glutamate + keto-phenylpyruvate  (cytosol)
   Genes: (Oleispira_sp._MAG_02__testmultiplegenomes.RAST.CDS.2500 and Oleispira_sp._MAG_02__testmultiplegenomes.RAST.CDS.2269) or Oleispira_sp._MAG_02__testmultiplegenomes.RAST.CDS.93

Genes: Oleispira_sp._MAG_02__testmultiplegenomes.RAST.CDS.2501, Oleispira_sp._MAG_02__testmultiplegenomes.RAST.CDS.1975, Oleispira_sp._MAG_02__testmultiplegenomes.RAST.CDS.2453, Oleispira_sp._MAG_02__testmultiplegenomes.RAST.CDS.2143, Oleispira_sp._MAG_02__testmultiplegenomes.RAST.CDS.1851, Oleispira_sp._MAG_02__testmultiplegenomes.RAST.CDS.1641, Oleispira_sp._MAG_02__testmultiplegenomes.RAST.CDS.2500, Oleispira_sp._MAG_02__testmultiplegenomes.RAST.CDS.2269, Oleispira_sp._MAG_02__testmultiplegenomes.RAST.CDS.93, Oleispira_sp._MAG_02__testmultiplegenomes.RAST.CDS.2499, Oleispira_sp._MAG_02__testmultiplegenomes.RAST.CDS.2182, Oleispira_sp._MAG_02__testmultiplegenomes.RAST.CDS.2144